One subsystem of matlab_r5 (LabFisUFV/lista-GEM), a genome-scale metabolic model of an organism or community that the file does not name: 35 reactions and 8 genes.
The model file names no subsystems; reactions are grouped by the subsystem or pathway that their identifiers have in BiGG, VMH, KEGG or MetaCyc, so a group may be only a fragment of its pathway.

1. enoyl-ACP reductase (butanoyl-ACP), EC 1.3.1.104
   H+ + NADPH + trans-but-2-enoyl-ACP => NADP(+) + butanoyl-ACP  (mitochondrion)
   Genes: ODQ68929.1
   Note: Included by getModelFromHomology

2. enoyl-ACP reductase (hexanoyl-ACP), EC 1.3.1.104
   H+ + NADPH + trans-hex-2-enoyl-ACP => NADP(+) + hexanoyl-ACP  (mitochondrion)
   Genes: ODQ68929.1
   Note: Included by getModelFromHomology

3. enoyl-ACP reductase (octanoyl-ACP), EC 1.3.1.104
   H+ + NADPH + trans-oct-2-enoyl-ACP => NADP(+) + octanoyl-ACP  (mitochondrion)
   Genes: ODQ68929.1
   Note: Included by getModelFromHomology

4. elongase I (3-oxotetradecanoyl-CoA), EC 2.3.1.199
   lauroyl-CoA + malonyl-CoA + H+ => CO2 + CoA + 3-oxotetradecanoyl-CoA  (endoplasmic reticulum membrane)
   Genes: ODQ72067.1
   Note: Included by getModelFromHomology

5. B-ketoacyl-CoA reductase ((S)-3-hydroxytetradecanoyl-CoA), EC 1.1.1.330
   H+ + 3-oxotetradecanoyl-CoA + NADPH => NADP(+) + (S)-3-hydroxytetradecanoyl-CoA  (endoplasmic reticulum membrane)
   Genes: ODQ71577.1
   Note: Included by getModelFromHomology

6. B-hydroxyacyl-CoA dehydratase (trans-tetradec-2-enoyl-CoA), EC 4.2.1.134
   (S)-3-hydroxytetradecanoyl-CoA <=> H2O + trans-tetradec-2-enoyl-CoA  (endoplasmic reticulum membrane)
   Genes: ODQ76563.1
   Note: Included by getModelFromHomology

7. trans-2-enoyl-CoA reductase (n-C14:0CoA), EC 1.3.1.93
   H+ + NADPH + trans-tetradec-2-enoyl-CoA => myristoyl-CoA + NADP(+)  (endoplasmic reticulum membrane)
   Genes: ODQ71255.1 or ODQ72730.1
   Note: Included by getModelFromHomology

8. elongase I (3-oxopalmitoyl-CoA), EC 2.3.1.199
   malonyl-CoA + H+ + myristoyl-CoA => CO2 + CoA + 3-oxopalmitoyl-CoA  (endoplasmic reticulum membrane)
   Genes: ODQ72067.1
   Note: Included by getModelFromHomology

9. B-ketoacyl-CoA reductase ((S)-3-hydroxypalmitoyl-CoA), EC 1.1.1.330
   H+ + 3-oxopalmitoyl-CoA + NADPH => NADP(+) + (S)-3-hydroxypalmitoyl-CoA  (endoplasmic reticulum membrane)
   Genes: ODQ71577.1
   Note: Included by getModelFromHomology

10. B-hydroxyacyl-CoA dehydratase (trans-hexadec-2-enoyl-CoA), EC 4.2.1.134
   (S)-3-hydroxypalmitoyl-CoA <=> H2O + trans-hexadec-2-enoyl-CoA  (endoplasmic reticulum membrane)
   Genes: ODQ76563.1
   Note: Included by getModelFromHomology

11. trans-2-enoyl-CoA reductase (n-C16:0CoA), EC 1.3.1.93
   H+ + NADPH + trans-hexadec-2-enoyl-CoA => palmitoyl-CoA + NADP(+)  (endoplasmic reticulum membrane)
   Genes: ODQ71255.1 or ODQ72730.1
   Note: Included by getModelFromHomology

12. elongase II (3-oxooctadecanoyl-CoA), EC 2.3.1.199
   malonyl-CoA + H+ + palmitoyl-CoA => CO2 + CoA + 3-oxooctadecanoyl-CoA  (endoplasmic reticulum membrane)
   Genes: ODQ72067.1
   Note: Included by getModelFromHomology

13. B-ketoacyl-CoA reductase (3-hydroxyoctadecanoyl-CoA), EC 1.1.1.330
   H+ + 3-oxooctadecanoyl-CoA + NADPH => NADP(+) + 3-hydroxyoctadecanoyl-CoA  (endoplasmic reticulum membrane)
   Genes: ODQ71577.1
   Note: Included by getModelFromHomology

14. B-hydroxyacyl-CoA dehydratase (trans-octadec-2-enoyl-CoA), EC 4.2.1.134
   3-hydroxyoctadecanoyl-CoA <=> H2O + trans-octadec-2-enoyl-CoA  (endoplasmic reticulum membrane)
   Genes: ODQ76563.1
   Note: Included by getModelFromHomology

15. trans-2-enoyl-CoA reductase (n-C18:0CoA), EC 1.3.1.93
   H+ + NADPH + trans-octadec-2-enoyl-CoA => stearoyl-CoA + NADP(+)  (endoplasmic reticulum membrane)
   Genes: ODQ71255.1 or ODQ72730.1
   Note: Included by getModelFromHomology

16. elongase II or III (3-oxoicosanoyl-CoA), EC 2.3.1.199
   malonyl-CoA + H+ + stearoyl-CoA => CO2 + CoA + 3-oxoicosanoyl-CoA  (endoplasmic reticulum membrane)
   Genes: ODQ72067.1
   Note: Included by getModelFromHomology

17. B-ketoacyl-CoA reductase (3-hydroxyicosanoyl-CoA), EC 1.1.1.330
   H+ + 3-oxoicosanoyl-CoA + NADPH => NADP(+) + 3-hydroxyicosanoyl-CoA  (endoplasmic reticulum membrane)
   Genes: ODQ71577.1
   Note: Included by getModelFromHomology

18. B-hydroxyacyl-CoA dehydratase (trans-icos-2-enoyl-CoA), EC 4.2.1.134
   3-hydroxyicosanoyl-CoA <=> H2O + trans-icos-2-enoyl-CoA  (endoplasmic reticulum membrane)
   Genes: ODQ76563.1
   Note: Included by getModelFromHomology

19. trans-2-enoyl-CoA reductase (n-C20:0CoA), EC 1.3.1.93
   H+ + NADPH + trans-icos-2-enoyl-CoA => icosanoyl-CoA + NADP(+)  (endoplasmic reticulum membrane)
   Genes: ODQ71255.1 or ODQ72730.1
   Note: Included by getModelFromHomology

20. elongase II or III (3-oxodocosanoyl-CoA), EC 2.3.1.199
   malonyl-CoA + H+ + icosanoyl-CoA => CO2 + CoA + 3-oxodocosanoyl-CoA  (endoplasmic reticulum membrane)
   Genes: ODQ72067.1
   Note: Included by getModelFromHomology

21. B-ketoacyl-CoA reductase (3-hydroxydocosanoyl-CoA), EC 1.1.1.330
   H+ + 3-oxodocosanoyl-CoA + NADPH => NADP(+) + 3-hydroxydocosanoyl-CoA  (endoplasmic reticulum membrane)
   Genes: ODQ71577.1
   Note: Included by getModelFromHomology

22. B-hydroxyacyl-CoA dehydratase (trans-docos-2-enoyl-CoA), EC 4.2.1.134
   3-hydroxydocosanoyl-CoA <=> H2O + trans-docos-2-enoyl-CoA  (endoplasmic reticulum membrane)
   Genes: ODQ76563.1
   Note: Included by getModelFromHomology

23. trans-2-enoyl-CoA reductase (n-C22:0CoA), EC 1.3.1.93
   H+ + NADPH + trans-docos-2-enoyl-CoA => docosanoyl-CoA + NADP(+)  (endoplasmic reticulum membrane)
   Genes: ODQ71255.1 or ODQ72730.1
   Note: Included by getModelFromHomology

24. elongase II or III (3-oxotetracosanoyl-CoA), EC 2.3.1.199
   malonyl-CoA + H+ + docosanoyl-CoA => CO2 + CoA + 3-oxotetracosanoyl-CoA  (endoplasmic reticulum membrane)
   Genes: ODQ72067.1
   Note: Included by getModelFromHomology

25. B-ketoacyl-CoA reductase (3-hydroxytetracosanoyl-CoA), EC 1.1.1.330
   H+ + 3-oxotetracosanoyl-CoA + NADPH => NADP(+) + 3-hydroxytetracosanoyl-CoA  (endoplasmic reticulum membrane)
   Genes: ODQ71577.1
   Note: Included by getModelFromHomology

26. B-hydroxyacyl-CoA dehydratase (trans-tetracos-2-enoyl-CoA), EC 4.2.1.134
   3-hydroxytetracosanoyl-CoA <=> H2O + trans-tetracos-2-enoyl-CoA  (endoplasmic reticulum membrane)
   Genes: ODQ76563.1
   Note: Included by getModelFromHomology

27. trans-2-enoyl-CoA reductase (n-C24:0CoA), EC 1.3.1.93
   H+ + NADPH + trans-tetracos-2-enoyl-CoA => tetracosanoyl-CoA + NADP(+)  (endoplasmic reticulum membrane)
   Genes: ODQ71255.1 or ODQ72730.1
   Note: Included by getModelFromHomology

28. elongase III (3-oxohexacosanoyl-CoA), EC 2.3.1.199
   malonyl-CoA + H+ + tetracosanoyl-CoA => CO2 + CoA + 3-oxohexacosanoyl-CoA  (endoplasmic reticulum membrane)
   Genes: ODQ72067.1
   Note: Included by getModelFromHomology

29. B-ketoacyl-CoA reductase ((S)-3-hydroxyhexacosanoyl-CoA), EC 1.1.1.330
   H+ + 3-oxohexacosanoyl-CoA + NADPH => NADP(+) + (S)-3-hydroxyhexacosanoyl-CoA  (endoplasmic reticulum membrane)
   Genes: ODQ71577.1
   Note: Included by getModelFromHomology

30. B-hydroxyacyl-CoA dehydratase (trans-hexacos-2-enoyl-CoA), EC 4.2.1.134
   (S)-3-hydroxyhexacosanoyl-CoA <=> H2O + trans-hexacos-2-enoyl-CoA  (endoplasmic reticulum membrane)
   Genes: ODQ76563.1
   Note: Included by getModelFromHomology

31. trans-2-enoyl-CoA reductase (n-C26:0CoA), EC 1.3.1.93
   H+ + NADPH + trans-hexacos-2-enoyl-CoA => NADP(+) + hexacosanoyl-CoA  (endoplasmic reticulum membrane)
   Genes: ODQ71255.1 or ODQ72730.1
   Note: Included by getModelFromHomology

32. oleoyl-CoA desaturase (n-C18:1CoA - n-C18:2CoA), ER membrane, EC 1.14.19.1
   H+ + oxygen + NADH + oleoyl-CoA => linoleoyl-CoA + 2 H2O + NAD  (endoplasmic reticulum membrane)
   Genes: ODQ73471.1
   Note: Included by getModelFromHomology

33. peroxisomal acyl-CoA thioesterase, EC 3.1.2.2
   decanoyl-CoA + H2O => CoA + H+ + decanoate  (peroxisome)
   Genes: ODQ69072.1
   Note: Identified from homology to Yarrowia lipolytica

34. peroxisomal acyl-CoA thioesterase (4:0), EC 3.1.2.2
   H2O + butanoyl-CoA => CoA + H+ + butyrate  (peroxisome)
   Genes: ODQ69072.1
   Note: Identified from homology to Yarrowia lipolytica

35. peroxisomal acyl-CoA thioesterase (6:0), EC 3.1.2.2
   H2O + hexanoyl-CoA => CoA + H+ + hexanoate  (peroxisome)
   Genes: ODQ69072.1
   Note: Identified from homology to Yarrowia lipolytica

Genes: ODQ68929.1, ODQ72067.1, ODQ71577.1, ODQ76563.1, ODQ71255.1, ODQ72730.1, ODQ73471.1, ODQ69072.1

Subsystem: Fatty acid elongation